Naphthalene degradation in Polaromonas naphthalenivorans (strain CJ2)
Subsystem of Path2Models BMID000000141582, a genome-scale metabolic model of Polaromonas naphthalenivorans (strain CJ2). It holds 17 reactions and 15 genes.
The model assigns no subsystems; reactions are grouped by the KEGG pathway of their KEGG reaction, so a group may be only a fragment of its pathway. Arrows are two-way because the pipeline did not curate directions.

1. cis-1,2-dihydronaphthalene-1,2-diol:NAD+ 1,2-oxidoreductase (MNXR16987_i), EC 1.3.1.29
   H(+) + NADH(2-) + 8-methylnaphthalene-1,2-diol <=> cis-1,2-Dihydroxy-1,2-dihydro-8-methylnaphthalene + NAD(+)  (intracellular)
   Genes: Pnap_2483

2. naphthalene,NADH:oxygen oxidoreductase (1,2-hydroxylating) (MNXR16986_i), EC 1.14.12.12
   H(+) + NADH(2-) + dioxygen + 1-methylnaphthalene <=> cis-1,2-Dihydroxy-1,2-dihydro-8-methylnaphthalene + NAD(+)  (intracellular)
   Genes: Pnap_2484 or Pnap_2485 or Pnap_2486 or Pnap_2489

3. salicylate,NADH:oxygen oxidoreductase (1-hydroxylating, decarboxylating) (MNXR7212_i), EC 1.14.13.1
   2 H(+) + NADH(2-) + salicylate + dioxygen <=> CO(2) + catechol + H2O + NAD(+)  (intracellular)
   Genes: Pnap_3023 or Pnap_3144 or MetaCyc_GJ8X_3190_MONOMER

4. salicylate,NADH:oxygen oxidoreductase (1-hydroxylating,decarboxylating) (MNXR60320_i), EC 1.14.13.1
   H(+) + H(+) + NADH(2-) + dioxygen + 3-methylsalicylate <=> 3-methylcatechol + CO(2) + H2O + NAD(+)  (intracellular)
   Genes: Pnap_3023 or Pnap_3144

5. salicylate,NADH:oxygen oxidoreductase (1-hydroxylating,decarboxylating) (MNXR60325_i), EC 1.14.13.1
   H(+) + H(+) + NADH(2-) + dioxygen + 4-Hydroxymethylsalicylate <=> 4-Hydroxymethylcatechol + CO(2) + H2O + NAD(+)  (intracellular)
   Genes: Pnap_3023 or Pnap_3144

6. salicylate,NADH:oxygen oxidoreductase (1-hydroxylating,decarboxylating) (MNXR60327_i), EC 1.14.13.1
   2 H(+) + NADH(2-) + dioxygen + 4-methylsalicylate <=> CO(2) + H2O + NAD(+) + 4-methylcatechol  (intracellular)
   Genes: Pnap_3023 or Pnap_3144 or MetaCyc_GJ8X_3190_MONOMER

7. 1-hydroxymethylnaphthalene:NAD+ oxidoreductase (MNXR16994_i), EC 1.1.1.1
   H(+) + NADH(2-) + 1-naphthaldehyde <=> (1-naphthyl)methanol + NAD(+)  (intracellular)
   Genes: Pnap_1230 or Pnap_1291 or Pnap_2299

8. cis-1,2-dihydronaphthalene-1,2-diol:NAD+ 1,2-oxidoreductase (MNXR17007_i), EC 1.3.1.29
   H(+) + NADH(2-) + 1,2-Dihydroxy-7-hydroxymethylnaphthalene <=> cis-1,2-Dihydroxy-1,2-dihydro-7-hydroxymethylnaphthalene + NAD(+)  (intracellular)
   Genes: Pnap_2483

9. naphthalene,NADH:oxygen oxidoreductase (1,2-hydroxylating) (MNXR17006_i), EC 1.14.12.12
   H(+) + NADH(2-) + dioxygen + (2-naphthyl)methanol <=> cis-1,2-Dihydroxy-1,2-dihydro-7-hydroxymethylnaphthalene + NAD(+)  (intracellular)
   Genes: Pnap_2484 or Pnap_2485 or Pnap_2486 or Pnap_2489

10. naphthalene,NADH:oxygen oxidoreductase (1,2-hydroxylating) (MNXR17013_i), EC 1.14.12.12
   H(+) + NADH(2-) + dioxygen + 2-methylnaphthalene <=> cis-1,2-Dihydroxy-1,2-dihydro-7-methylnaphthalene + NAD(+)  (intracellular)
   Genes: Pnap_2484 or Pnap_2485 or Pnap_2486 or Pnap_2489

11. (2-naphthyl)methanol:NAD+ oxidoreductase (MNXR12173_i), EC 1.1.1.1, 1.1.1.90
   H(+) + NADH(2-) + 2-naphthaldehyde <=> (2-naphthyl)methanol + NAD(+)  (intracellular)
   Genes: Pnap_1230 or Pnap_1291 or Pnap_2299

12. naphthalene,NADH:oxygen oxidoreductase (1,2-hydroxylating) (MNXR7519_i), EC 1.14.12.12
   H(+) + NADH(2-) + naphthalene + dioxygen <=> (1R,2S)-1,2-dihydronaphthalene-1,2-diol + NAD(+)  (intracellular)
   Genes: Pnap_2484 or Pnap_2485 or Pnap_2486 or Pnap_2489

13. cis-1,2-dihydronaphthalene-1,2-diol:NAD+ 1,2-oxidoreductase (MNXR7239_i), EC 1.3.1.29
   H(+) + NADH(2-) + naphthalene-1,2-diol <=> (1R,2S)-1,2-dihydronaphthalene-1,2-diol + NAD(+)  (intracellular)
   Genes: Pnap_2483

14. salicylaldehyde:NAD+ oxidoreductase (MNXR6969_i), EC 1.2.1.-, 1.2.1.65
   2 H(+) + NADH(2-) + salicylate <=> salicylaldehyde + H2O + NAD(+)  (intracellular)
   Genes: Pnap_2482

15. (3E)-4-(2-hydroxyphenyl)-2-oxobut-3-enoate hydro-lyase (MNXR9060_i), EC 4.1.2.45
   H2O + (3E)-4-(2-hydroxyphenyl)-2-oxobut-3-enoate <=> salicylaldehyde + pyruvate  (intracellular)
   Genes: Pnap_2479

16. naphthalene-1,2-diol:oxygen oxidoreductase (MNXR9016_i), EC 1.13.11.56
   H(+) + 2-hydroxychromene-2-carboxylate <=> dioxygen + naphthalene-1,2-diol  (intracellular)
   Genes: Pnap_2481

17. 2-hydroxy-2H-chromene-2-carboxylate---(3E)-4-(2-hydroxyphenyl)-2-oxobut-3-enoate isomerase (MNXR9061_i), EC 5.99.1.4
   2-hydroxychromene-2-carboxylate <=> (3E)-4-(2-hydroxyphenyl)-2-oxobut-3-enoate  (intracellular)
   Genes: Pnap_2478